S-methyl-5-thio-alpha-D-ribose 1-phosphate degradation I in an organism or community that the file does not name
Subsystem of GCA_013009555.1 (dienerlab/2026_strain_course), a genome-scale metabolic model of an organism or community that the file does not name. It holds 3 reactions and 1 gene.

- H2O + 2-Oxoglutaramate => 2-Oxoglutarate + NH3 in the cytosol. 2-Oxoglutaramate amidohydrolase (EC 3.5.1.3, 3.5.1.111), encoded by CP046176_1_955. KEGG R00269; MetaNetX MNXR105306.
- H2O + 2-Oxosuccinamate => NH3 + Oxaloacetate in the cytosol. 2-Oxosuccinamate amidohydrolase (EC 3.5.1.3, 3.5.1.111), encoded by CP046176_1_955. KEGG R00348; MetaNetX MNXR106485.
- H2O + Monoamide of a dicarboxylic acid <=> NH3 + Dicarboxylate in the cytosol. Monoamide of a dicarboxylic acid amidohydrolase (EC 3.5.1.3, 3.5.1.111), encoded by CP046176_1_955.